Glycerolipid metabolism in Gracilinema caldarium DSM 7334
Subsystem of KBase model GCF_000219725.1, a genome-scale metabolic model of Gracilinema caldarium DSM 7334. It holds 3 reactions and 5 genes.
The model file names no subsystems; reactions are grouped by the subsystem or pathway that their identifiers have in BiGG, VMH, KEGG or MetaCyc, so a group may be only a fragment of its pathway.

- ATP + Glycerol ⇌ ADP + H+ + Glycerol-3-phosphate in the cytosol. ATP:glycerol 3-phosphotransferase (EC 2.7.1.30), encoded by SPICA_RS00980.
- NAD + Glycerol ⇌ NADH + H+ + D-Glyceraldehyde in the cytosol. Glycerol:NAD+ oxidoreductase (EC 1.1.1.-, 1.1.1.1, 1.1.1.21), encoded by SPICA_RS14425 and SPICA_RS00365 and SPICA_RS10615.
- H2O + NAD + D-Glyceraldehyde → NADH + 2 H+ + Glycerate in the cytosol. D-Glyceraldehyde:NAD+ oxidoreductase (EC 1.2.1.3), encoded by SPICA_RS12815.